Path2Models BMID000000141995: D-Alanine metabolism
Organism: Chlamydia trachomatis serovar L2b (strain UCH-1/proctitis)
1 reaction and 2 genes.
The model assigns no subsystems; reactions are grouped by the KEGG pathway of their KEGG reaction, so a group may be only a fragment of its pathway. Arrows are two-way because the pipeline did not curate directions.

reaction | equation | compartment | EC | gene rule | PMID
D-alanine:D-alanine ligase (ADP-forming) | H(+) + D-alanyl-D-alanine + ADP + phosphate <-> 2 D-alanine zwitterion + ATP | intracellular | 6.3.2.4 | CTLon_0131 or MetaCyc_GJU4_811_MONOMER | -